1689.18 (emmamglass/Bacterial_Pathogens_GENRE_Database): Nitrogen metabolism
Organism: Bifidobacterium dentium
3 reactions and 6 genes.
The model file names no subsystems; reactions are grouped by the subsystem or pathway that their identifiers have in BiGG, VMH, KEGG or MetaCyc, so a group may be only a fragment of its pathway.
Identifiers like bde:BDP_0738 are KEGG genes, often of other species, which seem to stand in for this genome's matching genes.

reaction | equation | compartment | EC | gene rule | PMID
rxn01016_c: ATP:carbamate phosphotransferase | Carbamate + ATP <=> ADP + Carbamoylphosphate | cytosol | 2.7.2.2 | bde:BDP_0738 or haxi:HAALTHF_04080n or meb:Abm4_0381 or bde:BDP_0739 | -
rxn05801_c: Nitrous-Oxide:Ferricytochrome-C Oxidoreductase | 2 NO + AH2 <=> Nitrous oxide + H2O + A | cytosol | 1.7.2.5 | suh:SAMSHR1132_12500 | -
rxn06874_c: reduced ferredoxin:dinitrogen oxidoreductase (ATP-hydrolysing) | N2 + 16 H2O + 16 ATP + 8 Reducedferredoxin <=> H2 + 16 ADP + 16 Phosphate + 2 NH3 + 6 H+ + 8 Oxidizedferredoxin | cytosol | 1.18.6.1 | mdv:C5Q96_04625 | -